# Homologous recombination - Pseudomonas fluorescens Pf0-1
KEGG pathway pfo03440
Organism: Pseudomonas fluorescens Pf0-1 (Prokaryotes > Bacteria > other Gammaproteobacteria > Pseudomonas)
Projected from a reference pathway through KEGG orthologs, so not all of it need apply to this organism.
Class: Genetic Information Processing > Replication and repair

[Genes]
Pfl01_1035: single-stranded-DNA-specific exonuclease [K07462; EC 3.1.-.-]
ssb (Pfl01_5049): single-strand binding protein [K03111]
Pfl01_3000: putative single-strand binding protein [K03111]
recF (Pfl01_0003): DNA replication and repair protein RecF [K03629]
Pfl01_0996: DNA repair protein [K03584]
Pfl01_1808: recombination protein [K06187]
recA (Pfl01_1175): recombinase A [K03553]
Pfl01_0056: DNA polymerase I [K02335; EC 2.7.7.7]
ruvA (Pfl01_4408): holliday junction helicase subunit B [K03550]
ruvB (Pfl01_4407): holliday junction DNA helicase [K03551; EC 5.6.2.4]
ruvC (Pfl01_4409): crossover junction endodeoxyribonuclease [K01159; EC 3.1.21.10]
recG (Pfl01_5559): ATP-dependent DNA helicase [K03655; EC 5.6.2.4]
Pfl01_0689: exodeoxyribonuclease V beta chain [K03582; EC 3.1.11.5]
Pfl01_0688: exonuclease V subunit [K03583; EC 3.1.11.5]
Pfl01_0690: exonuclease V alpha-subunit [K03581; EC 3.1.11.5]
Pfl01_1116: DNA polymerase III alpha subunit [K02337; EC 2.7.7.7]
dnaN (Pfl01_0002): DNA polymerase III, beta chain [K02338; EC 2.7.7.7]
Pfl01_1805: DNA polymerase III subunit Tau [K02343; EC 2.7.7.7]
Pfl01_4959: putative DNA polymerase III, delta subunit [K02340; EC 2.7.7.7]
holB (Pfl01_4151): DNA polymerase III, delta' subunit [K02341; EC 2.7.7.7]
Pfl01_2187: DNA polymerase III, epsilon chain [K02342; EC 2.7.7.7]
Pfl01_4924: putative exonuclease [K02342; EC 2.7.7.7]
Pfl01_5186: putative DNA poymerase [K02342; EC 2.7.7.7]
Pfl01_0988: putative DNA polymerase III chi subunit [K02339; EC 2.7.7.7]
Pfl01_0400: primosomal protein N' [K04066; EC 5.6.2.4]
